Lcrispatus_draftGEM_v4 (V-Varga/Vaginomics__GEMs_MCMM): Chlorocyclohexane and chlorobenzene degradation
Organism: an organism or community that the file does not name
3 reactions.

1. rxn06711
   2 Chloro 2 5 dihydro 5 oxofuran 2 acetate <=> Hydrochloric_acid + cis 4 Carboxymethylenebut 2 en 4 olide  (system)
   Note: Included by getKEGGModelForOrganism (without HMMs). Spontaneous reaction

2. rxn03779
   Hydrochloric_acid + 1 2 4 Trichlorobenzene <=> 1 3 4 6 Tetrachloro 1 4 cyclohexadiene  (system)
   Note: Included by getKEGGModelForOrganism (without HMMs). Spontaneous reaction

3. rxn03780
   2 4 5 Trichloro 2 5 cyclohexadiene 1 ol <=> Hydrochloric_acid + 2 5 Dichlorophenol  (system)
   Note: Included by getKEGGModelForOrganism (without HMMs). Spontaneous reaction